EMBL GEMs Acetivibrio ethanolgignens ACET 33324: Tyrosine, Tryptophan, and Phenylalanine Metabolism
Organism: Acetivibrio ethanolgignens ACET 33324
13 reactions and 15 genes.
The model file names no subsystems; reactions are grouped by the subsystem or pathway that their identifiers have in BiGG, VMH, KEGG or MetaCyc, so a group may be only a fragment of its pathway.

- D-Erythrose 4-phosphate + H2O + Phosphoenolpyruvate -> 2-Dehydro-3-deoxy-D-arabino-heptonate 7-phosphate + Phosphate in the cytosol. 3-deoxy-D-arabino-heptulosonate 7-phosphate synthetase (EC 2.5.1.54), encoded by WP_058352569.1 or WP_058353830.1.
- 2-Dehydro-3-deoxy-D-arabino-heptonate 7-phosphate -> 3-Dehydroquinate + Phosphate in the cytosol. 3-dehydroquinate synthase (EC 4.2.3.4), encoded by WP_058351819.1 or WP_058354317.1.
- 3-Dehydroquinate -> 3-Dehydroshikimate + H2O in the cytosol. 3-dehydroquinate dehydratase, irreversible (EC 4.2.1.10), encoded by WP_058353088.1.
- 3-Dehydroshikimate + H+ + NADPH <-> NADP+ + Shikimate in the cytosol. Shikimate dehydrogenase (EC 1.1.1.282), encoded by WP_058351222.1.
- ATP + Shikimate -> ADP + H+ + Shikimate 5-phosphate in the cytosol. Shikimate kinase (EC 2.7.1.71), encoded by WP_083504071.1 or WP_083504205.1.
- Phosphoenolpyruvate + Shikimate 5-phosphate <-> 5-O-(1-Carboxyvinyl)-3-phosphoshikimate + Phosphate in the cytosol. 3-phosphoshikimate 1-carboxyvinyltransferase (EC 2.5.1.19), encoded by WP_058353828.1.
- 5-O-(1-Carboxyvinyl)-3-phosphoshikimate -> Chorismate + Phosphate in the cytosol. Chorismate synthase (EC 4.2.3.5), encoded by WP_058353450.1.
- Chorismate -> Prephenate in the cytosol. Chorismate mutase (EC 5.4.99.5), encoded by WP_058351084.1 or WP_058353362.1 or WP_058353830.1.
- NAD+ + Prephenate -> 3-(4-Hydroxyphenyl)pyruvate + CO2 + NADH in the cytosol. Prephenate dehydrogenase (EC 1.3.1.12), encoded by WP_058353829.1.
- 2-Oxoglutarate + L-Tyrosine <-> 3-(4-Hydroxyphenyl)pyruvate + L-Glutamate in the cytosol. Tyrosine transaminase (EC 2.6.1.1, 2.6.1.5, 2.6.1.57), encoded by WP_058352742.1 or WP_058353927.1.
- 2-Oxoglutarate + L-Phenylalanine <-> L-Glutamate + Phenylpyruvate in the cytosol. Phenylalanine transaminase (EC 2.6.1.9), encoded by WP_058352742.1 or WP_058353927.1.
- H+ + Prephenate -> CO2 + H2O + Phenylpyruvate in the cytosol. Prephenate dehydratase (EC 4.2.1.91), encoded by WP_058353362.1.
- CoA + Indolepyruvate + Ferredoxin (oxidized form 4:2) <-> CO2 + H+ + Ferredoxin (reduced form 4:2) + S-2-(indol-3-yl)acetyl-CoA in the cytosol. Indolepyruvate ferredoxin oxidoreductase, no gene assigned.

Genes: WP_058351084.1, WP_058353362.1, WP_058353830.1, WP_058353450.1, WP_058352569.1, WP_058351819.1, WP_058354317.1, WP_058353088.1, WP_058352742.1, WP_058353927.1, WP_058353829.1, WP_058353828.1, WP_058351222.1, WP_083504071.1, WP_083504205.1